One subsystem of 907262.3 (emmamglass/bacterialvaginosis_interactions), a genome-scale metabolic model of Gardnerella vaginalis 41V: 4 reactions and 3 genes.
The model file names no subsystems; reactions are grouped by the subsystem or pathway that their identifiers have in BiGG, VMH, KEGG or MetaCyc, so a group may be only a fragment of its pathway.
The model names genes by KEGG entries, such as gvg:HMPREF0421_20346. These are probably homologs, not this organism's own genes.

1. ATP:riboflavin 5'-phosphotransferase, EC 2.7.1.26
   Riboflavin + ATP ⇌ ADP + FMN  (cytosol)
   Genes: gvg:HMPREF0421_20346 or sbr:SY1_23010

2. ATP:FMN adenylyltransferase, EC 2.7.7.2
   ATP + FMN → FAD + PPi  (cytosol)
   Genes: gvg:HMPREF0421_20346 or sbr:SY1_23010

3. 5-amino-6-(5-phosphoribitylamino)uracil phosphatase, EC 3.1.3.-, 3.1.3.104
   5-Amino-6--5-phosphoribitylaminouracil + H2O → 4--1-D-Ribitylamino-5-aminouracil + Phosphate  (cytosol)
   Genes: clt:CM240_0372

4. FAD nucleotidohydrolase, EC 3.6.1.18, 3.6.1.9
   FAD + H2O → FMN + AMP + 2 H+  (cytosol)

Genes: gvg:HMPREF0421_20346, sbr:SY1_23010, clt:CM240_0372

Subsystem: Riboflavin metabolism